Cardiolipin Biosynthesis CL(a-13:0/i-15:0/a-15:0/i-21:0)[rac] (SMP0396156)

Organism: Homo sapiens
Category: Metabolite Pathway / Metabolic

Reactions among these elements
1. Dihydroxyacetone phosphate + NADH => Glycerol 3-phosphate + NAD; catalyst: Glycerol-3-phosphate dehydrogenase [NAD(+)], cytoplasmic (GPD1)
2. Anteisotridecanoyl-CoA + Glycerol 3-phosphate => Coenzyme A + LysoPA(a-13:0/0:0); catalyst: Glycerol-3-phosphate acyltransferase (GPAM)
3. LysoPA(a-13:0/0:0) + Isopentadecanoyl-CoA => PA(a-13:0/i-15:0) + Coenzyme A; catalyst: 1-Acyl-sn-glycerol-3-phosphate acyltransferase epsilon (AGPAT5)
4. Cytidine triphosphate + PA(a-13:0/i-15:0) => Pyrophosphate + CDP-DG(a-13:0/i-15:0); catalyst: Phosphatidate cytidylyltransferase 2 (CDS2)
5. CDP-DG(a-13:0/i-15:0) + Glycerol 3-phosphate => PGP(a-13:0/i-15:0) + Cytidine monophosphate; catalyst: CDP-diacylglycerol--glycerol-3-phosphate 3-phosphatidyltransferase, mitochondrial (PGS1)

Proteins
Glycerol-3-phosphate dehydrogenase [NAD(+)], cytoplasmic (GPD1, P21695); 1-Acyl-sn-glycerol-3-phosphate acyltransferase epsilon (AGPAT5, Q9NUQ2); Phosphatidate cytidylyltransferase 2 (CDS2, O95674); CDP-diacylglycerol--glycerol-3-phosphate 3-phosphatidyltransferase, mitochondrial (PGS1, Q32NB8); Phosphatidylglycerophosphatase and protein-tyrosine phosphatase 1 (PTPMT1, Q8WUK0); Cardiolipin synthase (CRLS1, Q9UJA2); Glycerol-3-phosphate acyltransferase

Genes in the diagram
GPAM

Metabolites
Anteisotridecanoyl-CoA; CDP-DG(a-13:0/i-15:0); CDP-DG(a-15:0/i-21:0); Coenzyme A; Cytidine monophosphate; Cytidine triphosphate; Dihydroxyacetone phosphate; Glycerol 3-phosphate; Hydrogen Ion; Isopentadecanoyl-CoA; LysoPA(a-13:0/0:0); NAD; NADH; PA(a-13:0/i-15:0); PG(16:0/16:0); PGP(a-13:0/i-15:0); Phosphate; Pyrophosphate; Water

Summary
Cardiolipin (CL) is an important component of the inner mitochondrial membrane where it constitutes about 20% of the total lipid composition. It is essential for the optimal function of numerous enzymes that are involved in mitochondrial energy metabolism (Wikipedia). Cardiolipin biosynthesis occurs mainly in the mitochondria, but there also exists an alternative synthesis route for CDP-diacylglycerol that takes place in the endoplasmic reticulum. This second route may supplement this pathway. All membrane-localized enzymes are coloured dark green in the image. First, dihydroxyacetone phosphate (or glycerone phosphate) from glycolysis is used by the cytosolic enzyme glycerol-3-phosphate dehydrogenase [NAD(+)] to synthesize sn-glycerol 3-phosphate. Second, the mitochondrial outer membrane enzyme glycerol-3-phosphate acyltransferase esterifies an acyl-group to the sn-1 position of sn-glycerol 3-phosphate to form 1-acyl-sn-glycerol 3-phosphate (lysophosphatidic acid or LPA). Third, the enzyme 1-acyl-sn-glycerol-3-phosphate acyltransferase converts LPA into phosphatidic acid (PA or 1,2-diacyl-sn-glycerol 3-phosphate) by esterifying an acyl-group to the sn-2 position of the glycerol backbone. PA is then transferred to the inner mitochondrial membrane to continue cardiolipin synthesis. Fourth, magnesium-dependent phosphatidate cytidylyltransferase catalyzes the conversion of PA into CDP-diacylglycerol. Fifth, CDP-diacylglycerol--glycerol-3-phosphate 3-phosphatidyltransferase synthesizes phosphatidylglycerophosphate (PGP). Sixth, phosphatidylglycerophosphatase and protein-tyrosine phosphatase dephosphorylates PGP to form phosphatidylglycerol (PG). Last, cardiolipin synthase catalyzes the synthesis of cardiolipin by transferring a phosphatidyl group from a second CDP-diacylglycerol to PG. It requires a divalent metal cation cofactor.

References
PMID 16678169, PMID 21173190, PMID 22409430, PMID 16460752, PMID 24549054, PMID 7772607, PMID 14702039, PMID 17974005